AGORA2 Acinetobacter baumannii ABNIH22: NAD metabolism
Organism: Acinetobacter baumannii ABNIH22
19 reactions and 19 genes.

1. L-aspartate oxidase, EC 1.4.3.16
   L-aspartate + H2O + O2 -> Hydrogen peroxide + Ammonium + Oxaloacetate  (cytosol)
   Genes: ABNIH22_RS20590

2. L-aspartate oxidase, EC 1.4.3.16
   L-aspartate + Fumarate -> H+ + Iminoaspartate + Succinate  (cytosol)

3. quinolinate synthase, EC 4.1.99.-
   Dihydroxyacetone phosphate + Iminoaspartate -> 2 H2O + phosphate + quinolinate(2-)  (cytosol)
   Genes: 1094486.3.2027.peg

4. Nicotinate-Nucleotide Diphosphorylase (Carboxylating), EC 2.4.2.19
   2 H+ + 5-Phospho-alpha-D-ribose 1-diphosphate + quinolinate(2-) -> CO2 + Nicotinate D-ribonucleotide + Diphosphate  (cytosol)
   Genes: 1094486.3.1794.peg

5. Nicotinate-Nucleotide Adenylyltransferase, EC 2.7.7.1, 2.7.7.18
   ATP + H+ + Nicotinate D-ribonucleotide -> Deamino-NAD+ + Diphosphate  (cytosol)
   Genes: 1094486.3.24_6.peg

6. NAD synthase (nh3), EC 6.3.1.5, 6.3.5.1
   ATP + Deamino-NAD+ + Ammonium -> AMP + H+ + NAD+ + Diphosphate  (cytosol)
   Genes: 1094486.3.2090.peg

7. NAD Synthase (Glutamine-Hydrolysing), EC 6.3.5.1
   ATP + Deamino-NAD+ + L-glutamine + H2O -> AMP + L-glutamate + H+ + NAD+ + Diphosphate  (cytosol)
   Genes: ABNIH22_RS30835

8. Nicotinate-nucleotide dimethylbenzimidazole phosphoribosyltransferase, EC 2.4.2.21
   5,6-Dimethylbenzimidazole + Nicotinate D-ribonucleotide -> N1-(5-Phospho-alpha-D-ribosyl)-5,6-dimethylbenzimidazole + H+ + Nicotinate  (cytosol)
   Genes: ABNIH22_RS31420

9. NAPRTase, EC 2.4.2.11
   H+ + Nicotinate + 5-Phospho-alpha-D-ribose 1-diphosphate -> Nicotinate D-ribonucleotide + Diphosphate  (cytosol)
   Genes: ABNIH22_RS23110

10. Nicotinate D-Ribonucleotide Phosphohydrolase, EC 3.1.3.-, 3.1.3.5
   H2O + Nicotinate D-ribonucleotide -> Nicotinate D-ribonucleoside + phosphate  (cytosol)
   Genes: ABNIH22_RS32315

11. nucleotide phosphatase, EC 2.4.2.1
   H+ + Nicotinate + alpha-D-Ribose 1-phosphate <-> Nicotinate D-ribonucleoside + phosphate  (cytosol)
   Genes: ABNIH22_RS22950

12. L-aspartate oxidase, EC 1.4.3.16
   L-aspartate + O2 -> Hydrogen peroxide + H+ + Iminoaspartate  (cytosol)
   Genes: 1094486.3.44.peg

13. NAD Kinase, EC 2.7.1.23
   ATP + NAD+ -> ADP + H+ + NADP+  (cytosol)
   Genes: ABNIH22_RS26275

14. NAD kinase (dTTP), EC 2.7.1.23
   dTTP + NAD+ -> dTDP + H+ + NADP+  (cytosol)
   Genes: ABNIH22_RS26275

15. Purine-Nucleoside Phosphorylase, EC 2.4.2.-, 2.4.2.1
   phosphate + N-Ribosylnicotinamide <-> H+ + Nicotinamide + alpha-D-Ribose 1-phosphate  (cytosol)
   Genes: ABNIH22_RS22950

16. Nicotinamide Ribotide (NMN) Synthetase, EC 2.4.2.12
   H+ + Nicotinamide + 5-Phospho-alpha-D-ribose 1-diphosphate -> NMN + Diphosphate  (cytosol)
   Genes: ABNIH22_RS25025

17. nicotinamide-nucleotide adenylyltransferase, EC 2.7.7.1, 2.7.7.18
   ATP + H+ + NMN -> NAD+ + Diphosphate  (cytosol)
   Genes: ABNIH22_RS20495

18. nicotinamidase, EC 3.5.1.19
   H2O + Nicotinamide -> Nicotinate + Ammonium  (cytosol)
   Genes: ABNIH22_RS22935

19. NAD(P) transhydrogenase (B-specific), EC 1.6.1.1
   NAD+ + NADPH <-> NADH + NADP+  (cytosol)
   Genes: ABNIH22_RS34795 or (ABNIH22_RS24710 or ABNIH22_RS24715) or ABNIH22_RS24720